# Nucleotide metabolism - Columba livia (rock pigeon)
KEGG pathway clv01232
Organism: Columba livia (rock pigeon) (Eukaryotes > Animals > Birds > other Neoaves)
The steps and any description are KEGG's general ones. This genome's genes are matched to them by orthology.
Class: Pathway map

Deoxyribonucleotide biosynthesis, ADP/GDP/CDP/UDP => dATP/dGTP/dCTP/dUTP (module M00053, complete in this genome):
(1) ADP => dADP. dADP + Thioredoxin disulfide + H2O <=> Thioredoxin + ADP (R02017, EC 1.17.4.1). Catalysed by ribonucleoside-diphosphate reductase subunit M1: RRM1 (102092480); ribonucleoside-diphosphate reductase subunit M2: RRM2B (102089725), RRM2 (102098900).
(2) dADP <=> dATP. ATP + dADP <=> ADP + dATP (R01137, EC 2.7.4.6). Catalysed by nucleoside-diphosphate kinase: NME4 (102083428), 102089814, 102089990, NME6 (102096005), NME7 (102097779), NME3 (106145761); adenylate/nucleoside-diphosphate kinase: AK9 (102096691), 102097064.
(3) New starting compound: GDP => dGDP. dGDP + Thioredoxin disulfide + H2O <=> GDP + Thioredoxin (R02019, EC 1.17.4.1). Catalysed by ribonucleoside-diphosphate reductase subunit M1: RRM1; ribonucleoside-diphosphate reductase subunit M2: RRM2B, RRM2.
(4) dGDP <=> dGTP. ATP + dGDP <=> ADP + dGTP (R01857, EC 2.7.4.6). Catalysed by nucleoside-diphosphate kinase: NME4, 102089814, 102089990, NME6, NME7, NME3; adenylate/nucleoside-diphosphate kinase: AK9, 102097064.
(5) New starting compound: CDP => dCDP. dCDP + Thioredoxin disulfide + H2O <=> Thioredoxin + CDP (R02024, EC 1.17.4.1). Catalysed by ribonucleoside-diphosphate reductase subunit M1: RRM1; ribonucleoside-diphosphate reductase subunit M2: RRM2B, RRM2.
(6) dCDP <=> dCTP. ATP + dCDP <=> ADP + dCTP (R02326, EC 2.7.4.6). Catalysed by nucleoside-diphosphate kinase: NME4, 102089814, 102089990, NME6, NME7, NME3; adenylate/nucleoside-diphosphate kinase: AK9, 102097064.
(7) New starting compound: UDP <=> dUDP. dUDP + Thioredoxin disulfide + H2O <=> Thioredoxin + UDP (R02018, EC 1.17.4.1). Catalysed by ribonucleoside-diphosphate reductase subunit M1: RRM1; ribonucleoside-diphosphate reductase subunit M2: RRM2B, RRM2.
(8) dUDP <=> dUTP. ATP + dUDP <=> ADP + dUTP (R02331, EC 2.7.4.6). Catalysed by nucleoside-diphosphate kinase: NME4, 102089814, 102089990, NME6, NME7, NME3; adenylate/nucleoside-diphosphate kinase: AK9, 102097064.

Adenine ribonucleotide degradation, AMP => Urate (module M00958, complete in this genome):
(1) AMP => IMP. AMP + H2O <=> IMP + Ammonia (R00181, EC 3.5.4.6). Catalysed by AMP deaminase: AMPD1 (102083441), AMPD3 (102085131), AMPD2 (102096385).
(2) IMP => Inosine. IMP + H2O <=> Inosine + Orthophosphate (R01126, EC 3.1.3.5). Catalysed by 5'-nucleotidase: NT5M (102083969), NT5C1A (102086436), NT5C1B (102087649), NT5C (102088365), NT5C2 (102089317), 102090381; 5'-nucleotidase: NT5E (102093549).
(3) From the substrate of step 1: AMP => Adenosine. AMP + H2O <=> Adenosine + Orthophosphate (R00183, EC 3.1.3.5). Catalysed by 5'-nucleotidase: NT5M, NT5C1A, NT5C1B, NT5C, NT5C2, 102090381; 5'-nucleotidase: NT5E.
(4) Adenosine => Inosine. Adenosine + H2O <=> Inosine + Ammonia (R01560, EC 3.5.4.4). Catalysed by adenosine deaminase: ADA (102096522); purine-nucleoside/S-methyl-5'-thioadenosine phosphorylase / adenosine deaminase: LACC1 (102098949); adenosine deaminase CECR1: ADA2 (102094705).
(5) Inosine <=> Hypoxanthine. Inosine + Orthophosphate <=> Hypoxanthine + alpha-D-Ribose 1-phosphate (R01863, EC 2.4.2.1). Catalysed by purine-nucleoside phosphorylase: PNP (102085091); purine-nucleoside/S-methyl-5'-thioadenosine phosphorylase / adenosine deaminase: LACC1.
(6) Hypoxanthine => Xanthine. Hypoxanthine + NAD+ + H2O <=> Xanthine + NADH + H+ (R01768, EC 1.17.1.4). Catalysed by xanthine dehydrogenase/oxidase: XDH (102092037). Alternatively: Hypoxanthine + Oxygen + H2O <=> Xanthine + Hydrogen peroxide (R01769, EC 1.17.3.2). Catalysed by xanthine dehydrogenase/oxidase: XDH.
(7) Xanthine => Urate. Xanthine + NAD+ + H2O <=> Urate + NADH + H+ (R02103, EC 1.17.1.4). Catalysed by xanthine dehydrogenase/oxidase: XDH. Alternatively: Xanthine + H2O + Oxygen <=> Urate + Hydrogen peroxide (R02107, EC 1.17.3.2). Catalysed by xanthine dehydrogenase/oxidase: XDH.

Pyrimidine deoxyribonucleotide biosynthesis, UDP => dTTP (module M00938, complete in this genome):
(1) UDP <=> dUDP. Reaction R02018 (RRM1, RRM2B, RRM2), as in step 7 of module M00053.
(2) dUDP <=> dUTP. Reaction R02331 (NME4, 102089814, 102089990, NME6, NME7, NME3, AK9, 102097064), as in step 8 of module M00053.
(3) dUTP => dUMP. dUTP + H2O <=> dUMP + Diphosphate (R02100, EC 3.6.1.23). Catalysed by dUTP diphosphatase: DUT (102089208).
(4) dUMP => dTMP. dUMP + 5,10-Methylenetetrahydrofolate <=> Dihydrofolate + dTMP (R02101, EC 2.1.1.45). Catalysed by thymidylate synthase: TYMS (102097901).
(5) dTMP => dTDP. ATP + dTMP <=> ADP + dTDP (R02094, EC 2.7.4.9). Catalysed by dTMP kinase: DTYMK (102096355).
(6) dTDP <=> dTTP. ATP + dTDP <=> ADP + dTTP (R02093, EC 2.7.4.6). Catalysed by nucleoside-diphosphate kinase: NME4, 102089814, 102089990, NME6, NME7, NME3; adenylate/nucleoside-diphosphate kinase: AK9, 102097064.

Adenine ribonucleotide biosynthesis, IMP => ADP,ATP (module M00049, complete in this genome):
(1) IMP => N6-(1,2-Dicarboxyethyl)-AMP. GTP + IMP + L-Aspartate <=> GDP + Orthophosphate + N6-(1,2-Dicarboxyethyl)-AMP (R01135, EC 6.3.4.4). Catalysed by adenylosuccinate synthase: ADSS2 (102091762), ADSS1 (102098840).
(2) N6-(1,2-Dicarboxyethyl)-AMP => AMP. N6-(1,2-Dicarboxyethyl)-AMP <=> Fumarate + AMP (R01083, EC 4.3.2.2). Catalysed by adenylosuccinate lyase: ADSL (102094680).
(3) AMP <=> ADP. ATP + AMP <=> 2 ADP (R00127, EC 2.7.4.3). Catalysed by adenylate kinase: AK7 (102087041), AK2 (102087316), AK8 (102087850), AK1 (102087854), AK4 (102089976), AK5 (102098125); adenylate kinase: AK6 (102092799); adenylate/nucleoside-diphosphate kinase: AK9, 102097064. Alternatively: Nucleoside triphosphate + AMP <=> NDP + ADP (R00333, EC 2.7.4.10). Catalysed by nucleoside-triphosphate--adenylate kinase: AK3 (102090510).
(4) ADP <=> ATP. ATP + NDP <=> ADP + Nucleoside triphosphate (R00331, EC 2.7.4.6). Catalysed by nucleoside-diphosphate kinase: NME4, 102089814, 102089990, NME6, NME7, NME3; adenylate/nucleoside-diphosphate kinase: AK9, 102097064.

Guanine ribonucleotide biosynthesis, IMP => GDP,GTP (module M00050, complete in this genome):
(1) IMP => Xanthosine 5'-phosphate. IMP + NAD+ + H2O <=> Xanthosine 5'-phosphate + NADH + H+ (R01130, EC 1.1.1.205). Catalysed by IMP dehydrogenase: IMPDH2 (102098303).
(2) Xanthosine 5'-phosphate => GMP. ATP + Xanthosine 5'-phosphate + Ammonia <=> AMP + Diphosphate + GMP (R01230, EC 6.3.5.2). Catalysed by GMP synthase (glutamine-hydrolysing): GMPS (102089192). Alternatively: ATP + Xanthosine 5'-phosphate + L-Glutamine + H2O <=> AMP + Diphosphate + GMP + L-Glutamate (R01231, EC 6.3.5.2). Catalysed by GMP synthase (glutamine-hydrolysing): GMPS.
(3) GMP <=> GDP. ATP + GMP <=> ADP + GDP (R00332, EC 2.7.4.8). Catalysed by guanylate kinase: GUK1 (102092316).
(4) GDP <=> GTP. ATP + GDP <=> ADP + GTP (R00330, EC 2.7.4.6). Catalysed by nucleoside-diphosphate kinase: NME4, 102089814, 102089990, NME6, NME7, NME3; adenylate/nucleoside-diphosphate kinase: AK9, 102097064.

Pyrimidine ribonucleotide biosynthesis, UMP => UDP/UTP,CDP/CTP (module M00052, complete in this genome):
(1) UMP <=> UDP. ATP + UMP <=> ADP + UDP (R00158, EC 2.7.4.14). Catalysed by UMP-CMP kinase: CMPK1 (102087661); UMP-CMP kinase 2, mitochondrial: CMPK2 (102096553).
(2) UDP <=> UTP. ATP + UDP <=> ADP + UTP (R00156, EC 2.7.4.6). Catalysed by nucleoside-diphosphate kinase: NME4, 102089814, 102089990, NME6, NME7, NME3; adenylate/nucleoside-diphosphate kinase: AK9, 102097064.
(3) UTP => CTP. ATP + UTP + Ammonia <=> ADP + Orthophosphate + CTP (R00571, EC 6.3.4.2). Catalysed by CTP synthase: CTPS1 (102094063), CTPS2 (102097109). Alternatively: ATP + UTP + L-Glutamine + H2O <=> ADP + Orthophosphate + CTP + L-Glutamate (R00573, EC 6.3.4.2). Catalysed by CTP synthase: CTPS1, CTPS2.
(4) CTP <=> CDP. ATP + CDP <=> ADP + CTP (R00570, EC 2.7.4.6). Catalysed by nucleoside-diphosphate kinase: NME4, 102089814, 102089990, NME6, NME7, NME3; adenylate/nucleoside-diphosphate kinase: AK9, 102097064.

Guanine ribonucleotide degradation, GMP => Urate (module M00959, complete in this genome):
(1) GMP => Guanosine. GMP + H2O <=> Guanosine + Orthophosphate (R01227, EC 3.1.3.5). Catalysed by 5'-nucleotidase: NT5M, NT5C1A, NT5C1B, NT5C, NT5C2, 102090381; 5'-nucleotidase: NT5E.
(2) Guanosine <=> Guanine. Guanosine + Orthophosphate <=> Guanine + alpha-D-Ribose 1-phosphate (R02147, EC 2.4.2.1). Catalysed by purine-nucleoside phosphorylase: PNP; purine-nucleoside/S-methyl-5'-thioadenosine phosphorylase / adenosine deaminase: LACC1.
(3) Guanine => Xanthine. Guanine + H2O <=> Xanthine + Ammonia (R01676, EC 3.5.4.3). Catalysed by guanine deaminase: GDA (102092167).
(4) Xanthine => Urate. Reaction R02103 (XDH), as in step 7 of module M00958. Alternatively: Reaction R02107 (XDH), as in step 7 of module M00958.

Further reactions:
- ADP => AMP. ADP + H2O <=> AMP + Orthophosphate (R00122, EC 3.6.1.5). Catalysed by apyrase: 102083509, 102083693, ENTPD1 (102095399), ENTPD8 (102096210), ENTPD3 (102097422).
- Adenine <=> AMP. AMP + Diphosphate <=> Adenine + 5-Phospho-alpha-D-ribose 1-diphosphate (R00190, EC 2.4.2.7). Catalysed by adenine phosphoribosyltransferase: APRT (102090841).
- Hypoxanthine => IMP. IMP + Diphosphate <=> Hypoxanthine + 5-Phospho-alpha-D-ribose 1-diphosphate (R01132, EC 2.4.2.8). Catalysed by hypoxanthine phosphoribosyltransferase: 102088328, HPRT1 (102095993).
- GDP => GMP. GDP + H2O <=> GMP + Orthophosphate (R00328, EC 3.6.1.5, 3.6.1.6). Catalysed by apyrase: 102083509, 102083693, ENTPD1, ENTPD8, ENTPD3; ectonucleoside triphosphate diphosphohydrolase 5/6: ENTPD5 (102084705), ENTPD6 (102095170); soluble calcium-activated nucleotidase 1: CANT1 (102084729); ectonucleoside triphosphate diphosphohydrolase 4: ENTPD4 (102092438).
- GMP => IMP. IMP + Ammonia + NADP+ <=> GMP + NADPH + H+ (R01134, EC 1.7.1.7). Catalysed by GMP reductase: GMPR (102084191).
- Deoxyguanosine => dGMP. ATP + Deoxyguanosine <=> ADP + dGMP (R01967, EC 2.7.1.113). Catalysed by deoxycitidine/deoxyadenosine/deoxyguanosine kinase: 102091484, DCK (102092948); deoxyguanosine kinase: DGUOK (102089555).
- dGMP => Deoxyguanosine. dGMP + H2O <=> Deoxyguanosine + Orthophosphate (R01968, EC 3.1.3.5, 3.1.3.89). Catalysed by 5'-nucleotidase: NT5M, NT5C1A, NT5C1B, NT5C, NT5C2, 102090381; 5'-deoxynucleotidase: HDDC2 (102092661); 5'-nucleotidase: NT5E.
- Deoxyguanosine <=> Guanine. Deoxyguanosine + Orthophosphate <=> Guanine + 2-Deoxy-D-ribose 1-phosphate (R01969, EC 2.4.2.1). Catalysed by purine-nucleoside phosphorylase: PNP.
- Guanine => GMP. GMP + Diphosphate <=> Guanine + 5-Phospho-alpha-D-ribose 1-diphosphate (R01229, EC 2.4.2.8). Catalysed by hypoxanthine phosphoribosyltransferase: 102088328, HPRT1.
- dGMP <=> dGDP. ATP + dGMP <=> ADP + dGDP (R02090, EC 2.7.4.8). Catalysed by guanylate kinase: GUK1.
- CDP => CMP. CDP + H2O <=> CMP + Orthophosphate (R00514, EC 3.6.1.5). Catalysed by apyrase: 102083509, 102083693, ENTPD1, ENTPD8, ENTPD3.
- UMP => Uridine. UMP + H2O <=> Uridine + Orthophosphate (R00963, EC 3.1.3.5). Catalysed by 5'-nucleotidase: NT5M, NT5C1A, NT5C1B, NT5C, NT5C2, 102090381; 5'-nucleotidase: NT5E.
- Uridine => UMP. ATP + Uridine <=> ADP + UMP (R00964, EC 2.7.1.48). Catalysed by uridine kinase: UCKL1 (102086825), UCK1 (102087303), 102091777, UCK2 (102094887).
- Uridine => UMP. GTP + Uridine <=> GDP + UMP (R00968, EC 2.7.1.48). Catalysed by uridine kinase: UCKL1, UCK1, 102091777, UCK2.
- Uridine <=> Uracil. Uridine + Orthophosphate <=> Uracil + alpha-D-Ribose 1-phosphate (R01876, EC 2.4.2.3). Catalysed by uridine phosphorylase: UPP1 (102086438).
- CMP => Cytidine. CMP + H2O <=> Cytidine + Orthophosphate (R00511, EC 3.1.3.5, 3.1.3.91). Catalysed by 5'-nucleotidase: NT5M, NT5C1A, NT5C1B, NT5C, NT5C2, 102090381; 5'-nucleotidase: NT5E; 7-methylguanosine nucleotidase: NT5C3A (102096472), NT5C3B (102096946).
- Cytidine => CMP. ATP + Cytidine <=> ADP + CMP (R00513, EC 2.7.1.48). Catalysed by uridine kinase: UCKL1, UCK1, 102091777, UCK2.
- CMP <=> CDP. ATP + CMP <=> ADP + CDP (R00512, EC 2.7.4.14). Catalysed by UMP-CMP kinase: CMPK1; UMP-CMP kinase 2, mitochondrial: CMPK2.
- Cytidine => CMP. GTP + Cytidine <=> GDP + CMP (R00517, EC 2.7.1.48). Catalysed by uridine kinase: UCKL1, UCK1, 102091777, UCK2.
- Cytidine => Uridine. Cytidine + H2O <=> Uridine + Ammonia (R01878, EC 3.5.4.5). Catalysed by cytidine deaminase: CDA (102088820).
- dCMP => dUMP. dCMP + H2O <=> dUMP + Ammonia (R01663, EC 3.5.4.12). Catalysed by dCMP deaminase: DCTD (102085095).
- dUMP => dUDP. ATP + dUMP <=> ADP + dUDP (R02098, EC 2.7.4.9). Catalysed by dTMP kinase: DTYMK.
- dUMP => Deoxyuridine. dUMP + H2O <=> Deoxyuridine + Orthophosphate (R02102, EC 3.1.3.5, 3.1.3.89). Catalysed by 5'-nucleotidase: NT5M, NT5C1A, NT5C1B, NT5C, NT5C2, 102090381; 5'-deoxynucleotidase: HDDC2; 5'-nucleotidase: NT5E.
- Deoxyuridine => dUMP. ATP + Deoxyuridine <=> ADP + dUMP (R02099, EC 2.7.1.21). Catalysed by thymidine kinase: TK1 (102085639), TK2 (102097009).
- dCMP => Deoxycytidine. dCMP + H2O <=> Deoxycytidine + Orthophosphate (R01664, EC 3.1.3.5, 3.1.3.89). Catalysed by 5'-nucleotidase: NT5M, NT5C1A, NT5C1B, NT5C, NT5C2, 102090381; 5'-deoxynucleotidase: HDDC2; 5'-nucleotidase: NT5E.
- Deoxycytidine => dCMP. ATP + Deoxycytidine <=> ADP + dCMP (R01666, EC 2.7.1.74). Catalysed by deoxycitidine/deoxyadenosine/deoxyguanosine kinase: 102091484, DCK.
- dCMP <=> dCDP. ATP + dCMP <=> ADP + dCDP (R01665, EC 2.7.4.14). Catalysed by UMP-CMP kinase: CMPK1; UMP-CMP kinase 2, mitochondrial: CMPK2.
- Deoxycytidine => Deoxyuridine. Deoxycytidine + H2O <=> Deoxyuridine + Ammonia (R02485, EC 3.5.4.5). Catalysed by cytidine deaminase: CDA.
- dTMP => Thymidine. dTMP + H2O <=> Thymidine + Orthophosphate (R01569, EC 3.1.3.5, 3.1.3.89). Catalysed by 5'-nucleotidase: NT5M, NT5C1A, NT5C1B, NT5C, NT5C2, 102090381; 5'-deoxynucleotidase: HDDC2; 5'-nucleotidase: NT5E.
- Thymidine => dTMP. ATP + Thymidine <=> ADP + dTMP (R01567, EC 2.7.1.21). Catalysed by thymidine kinase: TK1, TK2.
- Thymidine <=> Thymine. Thymidine + Orthophosphate <=> Thymine + 2-Deoxy-D-ribose 1-phosphate (R01570, EC 2.4.2.4). Catalysed by thymidine phosphorylase: TYMP (102093562).
- dTDP => dTMP. dTDP + H2O <=> dTMP + Orthophosphate (R02092, EC 3.6.1.5). Catalysed by apyrase: 102083509, 102083693, ENTPD1, ENTPD8, ENTPD3.
- dTTP => dTDP. dTTP + H2O <=> dTDP + Orthophosphate (R02095, EC 3.6.1.5). Catalysed by apyrase: 102083509, 102083693, ENTPD1, ENTPD8, ENTPD3.
- dTTP => dTMP. dTTP + H2O <=> dTMP + Diphosphate (R11323, EC 3.6.1.9, 3.6.1.-). Catalysed by ectonucleotide pyrophosphatase/phosphodiesterase family member 1/3: ENPP3 (102092189), ENPP1 (102092374); putative bifunctional nucleoside triphosphate pyrophosphatase / methyltransferase: ASMTL (102093979).
- Adenosine <=> AMP. ATP + Adenosine <=> ADP + AMP (R00185, EC 2.7.1.20). Catalysed by adenosine kinase: ADK (102086891).
- Adenosine <=> Adenine. Adenosine + Orthophosphate <=> Adenine + alpha-D-Ribose 1-phosphate (R01561, EC 2.4.2.1). Catalysed by purine-nucleoside phosphorylase: PNP; purine-nucleoside/S-methyl-5'-thioadenosine phosphorylase / adenosine deaminase: LACC1.
- Xanthine => Xanthosine 5'-phosphate. Xanthosine 5'-phosphate + Diphosphate <=> Xanthine + 5-Phospho-alpha-D-ribose 1-diphosphate (R02142, EC 2.4.2.8). Catalysed by hypoxanthine phosphoribosyltransferase: 102088328, HPRT1.
- Xanthosine 5'-phosphate => Xanthosine. Xanthosine 5'-phosphate + H2O <=> Xanthosine + Orthophosphate (R02719, EC 3.1.3.5). Catalysed by 5'-nucleotidase: NT5M, NT5C1A, NT5C1B, NT5C, NT5C2, 102090381; 5'-nucleotidase: NT5E.
- Xanthosine <=> Xanthine. Xanthosine + Orthophosphate <=> Xanthine + alpha-D-Ribose 1-phosphate (R02297, EC 2.4.2.1). Catalysed by purine-nucleoside phosphorylase: PNP.
- ATP => ADP. ATP + H2O <=> ADP + Orthophosphate (R00086, EC 3.6.1.15, 3.6.1.5, 3.6.1.-). Catalysed by adenosinetriphosphatase: ENTPD2 (102091586); apyrase: 102083509, 102083693, ENTPD1, ENTPD8, ENTPD3; nucleoside-triphosphatase: NTPCR (102088824).
- ATP => AMP. ATP + H2O <=> AMP + Diphosphate (R00087, EC 3.6.1.9). Catalysed by ectonucleotide pyrophosphatase/phosphodiesterase family member 1/3: ENPP3, ENPP1.
- GTP => GDP. GTP + H2O <=> GDP + Orthophosphate (R00335, EC 3.6.1.5). Catalysed by apyrase: 102083509, 102083693, ENTPD1, ENTPD8, ENTPD3.
- GTP => GMP. GTP + H2O <=> GMP + Diphosphate (R00426, EC 3.6.1.9). Catalysed by ectonucleotide pyrophosphatase/phosphodiesterase family member 1/3: ENPP3, ENPP1.
- UTP => UDP. UTP + H2O <=> UDP + Orthophosphate (R00159, EC 3.6.1.5). Catalysed by apyrase: 102083509, 102083693, ENTPD1, ENTPD8, ENTPD3.
- UTP => UMP. UTP + H2O <=> UMP + Diphosphate (R00662, EC 3.6.1.9, 3.6.1.-). Catalysed by ectonucleotide pyrophosphatase/phosphodiesterase family member 1/3: ENPP3, ENPP1; putative bifunctional nucleoside triphosphate pyrophosphatase / methyltransferase: ASMTL.
- CTP => CMP. CTP + H2O <=> CMP + Diphosphate (R00515, EC 3.6.1.9, 3.6.1.-). Catalysed by ectonucleotide pyrophosphatase/phosphodiesterase family member 1/3: ENPP3, ENPP1; putative bifunctional nucleoside triphosphate pyrophosphatase / methyltransferase: ASMTL.
- CTP => CDP. CTP + H2O <=> CDP + Orthophosphate (R00569, EC 3.6.1.5). Catalysed by apyrase: 102083509, 102083693, ENTPD1, ENTPD8, ENTPD3.
- XTP => Xanthosine 5'-phosphate. XTP + H2O <=> Xanthosine 5'-phosphate + Diphosphate (R02720, EC 3.6.1.66). Catalysed by XTP/dITP diphosphohydrolase: ITPA (102084263).
- dIDP <=> dITP. ATP + dIDP <=> ADP + dITP (R03530, EC 2.7.4.6). Catalysed by nucleoside-diphosphate kinase: NME4, 102089814, 102089990, NME6, NME7, NME3; adenylate/nucleoside-diphosphate kinase: AK9, 102097064.
- dITP => 2'-Deoxyinosine 5'-phosphate. dITP + H2O <=> 2'-Deoxyinosine 5'-phosphate + Diphosphate (R03531, EC 3.6.1.66). Catalysed by XTP/dITP diphosphohydrolase: ITPA.
- 2'-Deoxyinosine 5'-phosphate => Deoxyinosine. 2'-Deoxyinosine 5'-phosphate + H2O <=> Deoxyinosine + Orthophosphate (R12958, EC 3.1.3.5, 3.1.3.89). Catalysed by 5'-nucleotidase: NT5M, NT5C1A, NT5C1B, NT5C, NT5C2, 102090381; 5'-deoxynucleotidase: HDDC2; 5'-nucleotidase: NT5E.
- Deoxyinosine <=> Hypoxanthine. Deoxyinosine + Orthophosphate <=> Hypoxanthine + 2-Deoxy-D-ribose 1-phosphate (R02748, EC 2.4.2.1). Catalysed by purine-nucleoside phosphorylase: PNP.
- ITP => IDP. ITP + H2O <=> IDP + Orthophosphate (R00719, EC 3.6.1.5). Catalysed by apyrase: 102083509, 102083693, ENTPD1, ENTPD8, ENTPD3.
- IDP <=> ITP. ATP + IDP <=> ADP + ITP (R00722, EC 2.7.4.6). Catalysed by nucleoside-diphosphate kinase: NME4, 102089814, 102089990, NME6, NME7, NME3; adenylate/nucleoside-diphosphate kinase: AK9, 102097064.
- IDP => IMP. IDP + H2O <=> IMP + Orthophosphate (R00961, EC 3.6.1.5, 3.6.1.6). Catalysed by apyrase: 102083509, 102083693, ENTPD1, ENTPD8, ENTPD3; ectonucleoside triphosphate diphosphohydrolase 5/6: ENTPD5, ENTPD6; soluble calcium-activated nucleotidase 1: CANT1; ectonucleoside triphosphate diphosphohydrolase 4: ENTPD4.
- dAMP <=> dADP. ATP + dAMP <=> ADP + dADP (R01547, EC 2.7.4.3). Catalysed by adenylate kinase: AK7, AK2, AK8, AK1, AK4, AK5; adenylate kinase: AK6; adenylate/nucleoside-diphosphate kinase: AK9, 102097064.
- dAMP => Deoxyadenosine. dAMP + H2O <=> Deoxyadenosine + Orthophosphate (R02088, EC 3.1.3.5, 3.1.3.89). Catalysed by 5'-nucleotidase: NT5M, NT5C1A, NT5C1B, NT5C, NT5C2, 102090381; 5'-deoxynucleotidase: HDDC2; 5'-nucleotidase: NT5E.
- Deoxyadenosine => dAMP. ATP + Deoxyadenosine <=> ADP + dAMP (R02089, EC 2.7.1.76). Catalysed by deoxycitidine/deoxyadenosine/deoxyguanosine kinase: 102091484, DCK.
- Deoxyadenosine => Deoxyinosine. Deoxyadenosine + H2O <=> Deoxyinosine + Ammonia (R02556, EC 3.5.4.4). Catalysed by adenosine deaminase: ADA; adenosine deaminase CECR1: ADA2.
- Deoxyadenosine <=> Adenine. Deoxyadenosine + Orthophosphate <=> Adenine + 2-Deoxy-D-ribose 1-phosphate (R02557, EC 2.4.2.1). Catalysed by purine-nucleoside phosphorylase: PNP.

Modules complete in this genome:
- Adenine ribonucleotide biosynthesis, IMP => ADP,ATP (M00049)
- Guanine ribonucleotide biosynthesis, IMP => GDP,GTP (M00050)
- Pyrimidine ribonucleotide biosynthesis, UMP => UDP/UTP,CDP/CTP (M00052)
- Deoxyribonucleotide biosynthesis, ADP/GDP/CDP/UDP => dATP/dGTP/dCTP/dUTP (M00053)
- Pyrimidine deoxyribonucleotide biosynthesis, UDP => dTTP (M00938)
- Guanine ribonucleotide degradation, GMP => Urate (M00959)
- Adenine ribonucleotide degradation, AMP => Urate (M00958)
